Steroid degradation in Olsenella uli (strain ATCC 49627 / DSM 7084 / CIP 109912 / JCM 12494 / VPI D76D-27C)
Subsystem of Path2Models BMID000000140596, a genome-scale metabolic model of Olsenella uli (strain ATCC 49627 / DSM 7084 / CIP 109912 / JCM 12494 / VPI D76D-27C). It holds 6 reactions.
The model assigns no subsystems; reactions are grouped by the KEGG pathway of their KEGG reaction, so a group may be only a fragment of its pathway. Arrows are two-way because the pipeline did not curate directions.

- H2O + 3-Hydroxy-5,9,17-trioxo-4,5:9,10-disecoandrosta-1(10),2-dien-4-oate ⇌ H(+) + 2-Hydroxy-cis-hex-2,4-dienoate + 9,17-dioxo-1,2,3,4,10,19-hexanorandrostan-5-oate in the intracellular. 4,5:9,10-diseco-3-hydroxy-5,9,17-trioxoandrosta-1(10),2-diene-4-oate hydrolase ( (2Z,4Z)-2-hydroxyhexa-2,4-dienoate-forming) (EC 3.7.1.17), no gene assigned. KEGG R09883.
- H(+) + 3-Hydroxy-5,9,17-trioxo-4,5:9,10-disecoandrosta-1(10),2-dien-4-oate ⇌ 3,4-dihydroxy-9,10-secoandrosta-1,3,5(10)-triene-9,17-dione + dioxygen in the intracellular. 3,4-Dihydroxy-9,10-secoandrosta-1,3,5(10)-triene-9,17-dione:oxygen 4,5-oxidoreductase (decyclizing) (EC 1.13.11.25), no gene assigned. KEGG R04597.
- H(+) + H2O + 3,4-dihydroxy-9,10-secoandrosta-1,3,5(10)-triene-9,17-dione + flavin mononucleotide ⇌ FMNH2 + dioxygen + 3-hydroxy-9,10-secoandrosta-1,3,5(10)-triene-9,17-dione in the intracellular. 3-hydroxy-9,10-secoandrosta-1,3,5(10)-triene-9,17-dione,FMNH2:oxygen oxidoreductase (EC 1.14.14.12), no gene assigned. KEGG R09819.
- 3-hydroxy-9,10-secoandrosta-1,3,5(10)-triene-9,17-dione ⇌ 9alpha-hydroxyandrosta-1,4-diene-3,17-dione in the intracellular. R09885, no gene assigned. KEGG R09885.
- H2O + 9alpha-hydroxyandrosta-1,4-diene-3,17-dione + NAD(+) ⇌ H(+) + NADH(2-) + androsta-1,4-diene-3,17-dione + dioxygen in the intracellular. androsta-1,4-diene-3,17-dione,NADH:oxygen oxidoreductase (9alpha-hydroxylating) (EC 1.14.13.142), no gene assigned. KEGG R09860.
- androstenedione + an oxidized electron acceptor ⇌ AH2 + androsta-1,4-diene-3,17-dione in the intracellular. androstenedione:acceptor Delta1-oxidoreductase (EC 1.3.99.4), no gene assigned. KEGG R09884.